AGORA2 Coprobacillus sp D7: Arginine and proline metabolism
Organism: Coprobacillus sp D7
13 reactions and 20 genes.

1. acetylornithine transaminase (ACOTA), EC 2.6.1.11
   N(2)-acetyl-L-ornithine + 2-Oxoglutarate ⇌ 2-acetamido-5-oxopentanoate + L-glutamate  (cytosol)
   Genes: 556270.3.peg.1682

2. glutamate 5-kinase (GLU5K), EC 2.7.2.11
   ATP + L-glutamate → ADP + L-Glutamate 5-phosphate  (cytosol)
   Genes: 556270.3.peg.2917

3. Glutamate-5-semialdehyde dehydrogenase, reversible (G5SDr), EC 1.2.1.41
   L-Glutamate 5-phosphate + H+ + NADPH ⇌ L-Glutamate 5-semialdehyde + NADP+ + phosphate  (cytosol)
   Genes: 556270.3.peg.2918

4. ornithine transacetylase (ORNTAC), EC 2.3.1.35
   N(2)-acetyl-L-ornithine + L-glutamate ⇌ N-acetyl-L-glutamate(2-) + Ornithine  (cytosol)
   Genes: 556270.3.peg.2369

5. acetylglutamate kinase (ACGK), EC 2.7.2.8
   N-acetyl-L-glutamate(2-) + ATP → N-acetyl-L-gamma-glutamyl phosphate(3-) + ADP  (cytosol)
   Genes: 556270.3.peg.2370

6. Adenosylmethionine Decarboxylase (ADMDCr), EC 4.1.1.50
   S-Adenosyl-L-methionine + H+ ⇌ S-Adenosylmethioninamine + CO2  (cytosol)
   Genes: 556270.3.peg.26

7. arginine decarboxylase (ARGDC), EC 4.1.1.19
   L-arginine + H+ → agmatinium(2+) + CO2  (cytosol)
   Genes: 556270.3.peg.27

8. agmatinase (AGMT), EC 3.5.3.11
   agmatinium(2+) + H2O → Putrescine + Urea  (cytosol)
   Genes: 556270.3.peg.29

9. L-Erythro-4-Hydroxyglutamate:2-Oxoglutarate Aminotransferase (EHGLAT), EC 2.6.1.1
   2-Oxoglutarate + erythro-4-hydroxy-L-glutamate(1-) → 4-hydroxy-2-oxoglutarate(2-) + L-glutamate  (cytosol)
   Genes: 556270.3.peg.1477 or 556270.3.peg.1959 or 556270.3.peg.2222 or 556270.3.peg.3213 or 556270.3.peg.330 or 556270.3.peg.435 or 556270.3.peg.566 or 556270.3.peg.91

10. 2-dehydro-3-deoxy-phosphogluconate aldolase (DDPGA), EC 4.1.2.14
   4-hydroxy-2-oxoglutarate(2-) ⇌ glyoxylate + Pyruvate  (cytosol)
   Genes: 556270.3.peg.159 or 556270.3.peg.2086

11. methylthioadenosine nucleosidase (MTAN), EC 3.2.2.16
   5-Methylthioadenosine + H2O → 5-Methylthio-D-ribose + Adenine  (cytosol)
   Genes: 556270.3.peg.3041

12. L-ProlineNADP+ 5-oxidoreductase (P5CRyr), EC 1.5.1.2
   NADP+ + L-proline ⇌ 1-Pyrroline-5-carboxylate + 2 H+ + NADPH  (cytosol)
   Genes: 556270.3.peg.1183

13. L-ProlineNAD+ 5-Oxidoreductase (PRO1x), EC 1.5.1.2, 1.5.99.8
   NAD+ + L-proline → 1-Pyrroline-5-carboxylate + 2 H+ + NADH  (cytosol)
   Genes: 556270.3.peg.1183

Genes: 556270.3.peg.2370, 556270.3.peg.1682, 556270.3.peg.26, 556270.3.peg.29, 556270.3.peg.27, 556270.3.peg.159, 556270.3.peg.2086, 556270.3.peg.1477, 556270.3.peg.1959, 556270.3.peg.2222, 556270.3.peg.3213, 556270.3.peg.330, 556270.3.peg.435, 556270.3.peg.566, 556270.3.peg.91, 556270.3.peg.2918, 556270.3.peg.2917, 556270.3.peg.3041, 556270.3.peg.2369, 556270.3.peg.1183